One subsystem of filtered-Reactions.tbl (DriesClose/Validation-PaRMMoSaHN), a genome-scale metabolic model of an organism or community that the file does not name: 4 reactions and 1 gene.

1. D-glucuronate aldose-ketose-isomerase, EC 5.3.1.12
   Glucuronate <=> D-Fructuronate  (cytosol)
   Genes: OCPOBL_12740
   KEGG R01482; MetaNetX MNXR100468

2. D-glucuronate aldose-ketose-isomerase, EC 5.3.1.12
   beta-D-Glucuronic acid <=> D-Fructuronate  (cytosol)
   Genes: OCPOBL_12740

3. D-Galacturonate aldose-ketose-isomerase, EC 5.3.1.12
   D-Galacturonate <=> D-Tagaturonate  (cytosol)
   Genes: OCPOBL_12740
   KEGG R01983; MetaNetX MNXR100469

4. D-Galacturonate aldose-ketose-isomerase, EC 5.3.1.12
   galacturonate <=> D-Tagaturonate  (cytosol)
   Genes: OCPOBL_12740

Subsystem: pectin degradation II